formaldehyde assimilation II (assimilatory RuMP Cycle) in an organism or community that the file does not name
Subsystem of filtered-Reactions.tbl (DriesClose/Validation-PaRMMoSaHN), a genome-scale metabolic model of an organism or community that the file does not name. It holds 34 reactions and 6 genes.

1. D-Fructose 1-phosphate D-glyceraldehyde-3-phosphate-lyase, EC 4.1.2.13, 4.1.2.7
   D-fructose-1-phosphate <-> Glycerone-phosphate + D-Glyceraldehyde  (cytosol)
   Genes: KDHFCO_11230

2. D-fructose-1,6-bisphosphate D-glyceraldehyde-3-phosphate-lyase (glycerone-phosphate-forming), EC 4.1.2.13, 4.1.2.7
   D-fructose-1,6-bisphosphate <-> Glycerone-phosphate + Glyceraldehyde3-phosphate  (cytosol)
   Genes: KDHFCO_11230

3. Sedoheptulose 1,7-bisphosphate D-glyceraldehyde-3-phosphate-lyase, EC 4.1.2.13, 4.1.2.7
   Sedoheptulose 1,7-bisphosphate <-> Glycerone-phosphate + D-Erythrose4-phosphate  (cytosol)
   Genes: KDHFCO_11230

4. beta-D-fructose-1,6-bisphosphate D-glyceraldehyde-3-phosphate-lyase (glycerone-phosphate-forming), EC 4.1.2.13, 4.1.2.7
   1,6-di-O-phosphonato-beta-D-fructofuranose <-> Glycerone-phosphate + Glyceraldehyde3-phosphate  (cytosol)
   Genes: KDHFCO_11230

5. D-Fructose 6-phosphate:D-glyceraldehyde-3-phosphate glycolaldehyde transferase, EC 2.2.1.1
   D-fructose-6-phosphate + Glyceraldehyde3-phosphate <-> D-Xylulose5-phosphate + D-Erythrose4-phosphate  (cytosol)
   Genes: KDHFCO_04545

6. D-Ribulose-5-phosphate 3-epimerase, EC 5.1.3.1
   D-Ribulose5-phosphate <-> D-Xylulose5-phosphate  (cytosol)
   Genes: KDHFCO_11400

7. Sedoheptulose-7-phosphate:D-glyceraldehyde-3-phosphate glycolaldehyde transferase, EC 2.2.1.1
   Glyceraldehyde3-phosphate + Sedoheptulose7-phosphate <-> ribose-5-phosphate + D-Xylulose5-phosphate  (cytosol)
   Genes: KDHFCO_04545

8. D-ribose-5-phosphate aldose-ketose-isomerase, EC 5.3.1.6
   ribose-5-phosphate <-> D-Ribulose5-phosphate  (cytosol)
   Genes: KDHFCO_13065

9. D-ribose-5-phosphate aldose-ketose-isomerase, EC 5.3.1.6
   alpha-D-Ribose 5-phosphate <-> D-Ribulose5-phosphate  (cytosol)
   Genes: KDHFCO_13065

10. sedoheptulose-7-phosphate:D-glyceraldehyde-3-phosphate glycolaldehydetransferase, EC 2.2.1.1
   ribose-5-phosphate + Aminofructose 6-phosphate <-> Sedoheptulose7-phosphate + Iminoerythrose 4-phosphate  (cytosol)
   Genes: KDHFCO_04545

11. sedoheptulose-7-phosphate:D-glyceraldehyde-3-phosphate glyceronetransferase, EC 2.2.1.2
   Glyceraldehyde3-phosphate + Sedoheptulose7-phosphate <-> D-fructose-6-phosphate + D-Erythrose4-phosphate  (cytosol)

12. ATP:D-fructose-6-phosphate 1-phosphotransferase, EC 2.7.1.11
   ATP + D-fructose-6-phosphate -> H+ + ADP + D-fructose-1,6-bisphosphate  (cytosol)
   Genes: KDHFCO_05860

13. CTP:D-fructose-6-phosphate 1-phosphotransferase, EC 2.7.1.11
   CTP + D-fructose-6-phosphate -> H+ + CDP + D-fructose-1,6-bisphosphate  (cytosol)
   Genes: KDHFCO_05860

14. UTP:D-fructose-6-phosphate 1-phosphotransferase, EC 2.7.1.11
   UTP + D-fructose-6-phosphate -> H+ + UDP + D-fructose-1,6-bisphosphate  (cytosol)
   Genes: KDHFCO_05860

15. ITP:D-fructose-6-phosphate 1-phosphotransferase, EC 2.7.1.11
   ITP + D-fructose-6-phosphate -> H+ + IDP + D-fructose-1,6-bisphosphate  (cytosol)
   Genes: KDHFCO_05860

16. beta-D-Fructose 6-phosphate:D-glyceraldehyde-3-phosphate glycolaldehyde transferase, EC 2.2.1.1
   Glyceraldehyde3-phosphate + 6-O-phosphonato-beta-D-fructofuranose <-> D-Xylulose5-phosphate + D-Erythrose4-phosphate  (cytosol)
   Genes: KDHFCO_04545

17. D-xylulose-5-phosphate:thiamin diphosphate glycolaldehydetransferase, EC 2.2.1.1
   TPP + D-Xylulose5-phosphate <-> Glyceraldehyde3-phosphate + 2-(1,2-Dihydroxyethyl)-TPP  (cytosol)
   Genes: KDHFCO_04545

18. Sedoheptulose-7-phosphate:D-glyceraldehyde-3-phosphate glycolaldehyde transferase, EC 2.2.1.1
   Glyceraldehyde3-phosphate + Sedoheptulose7-phosphate <-> D-Xylulose5-phosphate + alpha-D-Ribose 5-phosphate  (cytosol)
   Genes: KDHFCO_04545

19. sedoheptulose-7-phosphate:D-glyceraldehyde-3-phosphate glycolaldehydetransferase, EC 2.2.1.1
   Aminofructose 6-phosphate + alpha-D-Ribose 5-phosphate <-> Sedoheptulose7-phosphate + Iminoerythrose 4-phosphate  (cytosol)
   Genes: KDHFCO_04545

20. ATP:Sedoheptulose 7-phosphate 1-phosphotransferase, EC 2.7.1.11
   ATP + Sedoheptulose7-phosphate -> H+ + ADP + Sedoheptulose 1,7-bisphosphate  (cytosol)
   Genes: KDHFCO_05860

21. CTP:Sedoheptulose 7-phosphate 1-phosphotransferase, EC 2.7.1.11
   CTP + Sedoheptulose7-phosphate -> H+ + CDP + Sedoheptulose 1,7-bisphosphate  (cytosol)
   Genes: KDHFCO_05860

22. UTP:Sedoheptulose 7-phosphate 1-phosphotransferase, EC 2.7.1.11
   UTP + Sedoheptulose7-phosphate -> H+ + UDP + Sedoheptulose 1,7-bisphosphate  (cytosol)
   Genes: KDHFCO_05860

23. ITP:Sedoheptulose 7-phosphate 1-phosphotransferase, EC 2.7.1.11
   ITP + Sedoheptulose7-phosphate -> H+ + IDP + Sedoheptulose 1,7-bisphosphate  (cytosol)
   Genes: KDHFCO_05860

24. D-Sedoheptulose-7-phosphate:thiamin diphosphate glycolaldehydetransferase, EC 2.2.1.1
   TPP + Sedoheptulose7-phosphate <-> ribose-5-phosphate + 2-(1,2-Dihydroxyethyl)-TPP  (cytosol)
   Genes: KDHFCO_04545

25. D-Sedoheptulose-7-phosphate:thiamin diphosphate glycolaldehydetransferase, EC 2.2.1.1
   TPP + Sedoheptulose7-phosphate <-> 2-(1,2-Dihydroxyethyl)-TPP + alpha-D-Ribose 5-phosphate  (cytosol)
   Genes: KDHFCO_04545

26. ATP:D-tagatose-6-phosphate 1-phosphotransferase, EC 2.7.1.11
   ATP + D-Tagatose 6-phosphate -> H+ + ADP + D-Tagatose 1,6-biphosphate  (cytosol)
   Genes: KDHFCO_05860 or KDHFCO_08145

27. CTP:D-Tagatose 6-phosphate 1-phosphotransferase, EC 2.7.1.11
   CTP + D-Tagatose 6-phosphate -> H+ + CDP + D-Tagatose 1,6-biphosphate  (cytosol)
   Genes: KDHFCO_05860

28. UTP:D-Tagatose 6-phosphate 1-phosphotransferase, EC 2.7.1.11
   UTP + D-Tagatose 6-phosphate -> H+ + UDP + D-Tagatose 1,6-biphosphate  (cytosol)
   Genes: KDHFCO_05860

29. ITP:D-Tagatose 6-phosphate 1-phosphotransferase, EC 2.7.1.11
   ITP + D-Tagatose 6-phosphate -> H+ + IDP + D-Tagatose 1,6-biphosphate  (cytosol)
   Genes: KDHFCO_05860

30. CTP:D-fructose-6-phosphate 1-phosphotransferase, EC 2.7.1.11
   CTP + 6-O-phosphonato-beta-D-fructofuranose -> H+ + CDP + 1,6-di-O-phosphonato-beta-D-fructofuranose  (cytosol)
   Genes: KDHFCO_05860

31. UTP:D-fructose-6-phosphate 1-phosphotransferase, EC 2.7.1.11
   UTP + 6-O-phosphonato-beta-D-fructofuranose -> H+ + UDP + 1,6-di-O-phosphonato-beta-D-fructofuranose  (cytosol)
   Genes: KDHFCO_05860

32. ITP:D-fructose-6-phosphate 1-phosphotransferase, EC 2.7.1.11
   ITP + 6-O-phosphonato-beta-D-fructofuranose -> H+ + IDP + 1,6-di-O-phosphonato-beta-D-fructofuranose  (cytosol)
   Genes: KDHFCO_05860

33. ATP:D-fructose-6-phosphate 1-phosphotransferase, EC 2.7.1.11
   ATP + 6-O-phosphonato-beta-D-fructofuranose -> H+ + ADP + 1,6-di-O-phosphonato-beta-D-fructofuranose  (cytosol)
   Genes: KDHFCO_05860

34. Ribulose Phosphate 3 Epimerase, EC 5.1.3.1
   L-ribulose-5-phosphate <-> L-Xylulose 5-phosphate  (cytosol)
   Genes: KDHFCO_11400

Genes: KDHFCO_05860, KDHFCO_13065, KDHFCO_04545, KDHFCO_11230, KDHFCO_11400, KDHFCO_08145